KBase model GCF_000511405.1: Transport
Organism: Paenibacillus larvae subsp. larvae DSM 25430
73 reactions and 67 genes.
The model file names no subsystems; reactions are grouped by the subsystem or pathway that their identifiers have in BiGG, VMH, KEGG or MetaCyc, so a group may be only a fragment of its pathway.

1. ADNt2r
   H+ [extracellular space] + Adenosine [extracellular space] <=> H+ [cytosol] + Adenosine [cytosol]
   Genes: ERIC2_RS16775

2. Transport of dicarboxylates, extracellular, EC 2.A.56.-.-
   H+ [extracellular space] + Fumarate [extracellular space] <=> H+ [cytosol] + Fumarate [cytosol]
   Genes: ERIC2_RS09420

3. Transport of succinate, extracellular, EC 2.A.56.-.-
   Succinate [extracellular space] + H+ [extracellular space] <=> Succinate [cytosol] + H+ [cytosol]
   Genes: ERIC2_RS09420

4. L-methionine R-oxide transport via ABC system
   H2O [cytosol] + ATP [cytosol] + L-methionine R-oxide [extracellular space] => ADP [cytosol] + Phosphate [cytosol] + H+ [cytosol] + L-methionine R-oxide [cytosol]
   Genes: ERIC2_RS07700 and ERIC2_RS07705

5. Lead (Pb+2) ABC transporter
   H2O [cytosol] + ATP [cytosol] + Pb [cytosol] => ADP [cytosol] + Phosphate [cytosol] + H+ [cytosol] + Pb [extracellular space]
   Genes: ERIC2_RS10705 and ERIC2_RS16685 and ERIC2_RS17335

6. oligopeptide-transporting ATPase, EC 3.6.3.23, 3.A.1.5.-
   H2O [cytosol] + ATP [cytosol] + L-alanylglycine [extracellular space] => ADP [cytosol] + Phosphate [cytosol] + H+ [cytosol] + L-alanylglycine [cytosol]
   Genes: (ERIC2_RS11835 and ERIC2_RS09680) or (ERIC2_RS11845 and ERIC2_RS09690) or (ERIC2_RS11840 and ERIC2_RS09675) or (ERIC2_RS09695 and ERIC2_RS11855 and ERIC2_RS11410)

7. deoxyuridine transport in via proton symport
   H+ [extracellular space] + Deoxyuridine [extracellular space] <=> H+ [cytosol] + Deoxyuridine [cytosol]
   Genes: ERIC2_RS16775

8. Dipeptide transport via ABC system (ala-thr), EC 3.A.1.5.-
   H2O [cytosol] + ATP [cytosol] + ala-L-Thr-L [extracellular space] => ADP [cytosol] + Phosphate [cytosol] + H+ [cytosol] + ala-L-Thr-L [cytosol]
   Genes: (ERIC2_RS11835 and ERIC2_RS09680) or (ERIC2_RS11845 and ERIC2_RS09690) or (ERIC2_RS09675 and ERIC2_RS11840) or (ERIC2_RS09695 and ERIC2_RS11855 and ERIC2_RS11410)

9. phosphate ABC transporter permease protein
   PPi [cytosol] + H+ [cytosol] => PPi [extracellular space] + H+ [extracellular space]
   Genes: ERIC2_RS06745 and ERIC2_RS09825

10. Dipeptide transport via ABC system (ala-glu), EC 3.A.1.5.-
   H2O [cytosol] + ATP [cytosol] + ala-L-glu-L [extracellular space] => ADP [cytosol] + Phosphate [cytosol] + H+ [cytosol] + ala-L-glu-L [cytosol]
   Genes: (ERIC2_RS11835 and ERIC2_RS09680) or (ERIC2_RS11845 and ERIC2_RS09690) or (ERIC2_RS11840 and ERIC2_RS09675) or (ERIC2_RS11855 and ERIC2_RS09695 and ERIC2_RS11410)

11. salicin transport via PEP:Pyr PTS
   Phosphoenolpyruvate [cytosol] + Salicin [extracellular space] <=> Pyruvate [cytosol] + Salicin-6P [cytosol]
   Genes: ERIC2_RS11000 and ERIC2_RS16195 and ERIC2_RS16205

12. INSt2r
   H+ [extracellular space] + Inosine [extracellular space] <=> H+ [cytosol] + Inosine [cytosol]
   Genes: ERIC2_RS16775

13. Transport of cytidine, extracellular
   H+ [extracellular space] + Cytidine [extracellular space] <=> H+ [cytosol] + Cytidine [cytosol]
   Genes: ERIC2_RS16775

14. menauinol oxidase (7:2 protons)
   0.5 O2 [cytosol] + 4 H+ [cytosol] + mql7 [cytosol] => H2O [cytosol] + 4 H+ [extracellular space] + Menaquinone 7 [cytosol]
   Genes: ERIC2_RS18080 and ERIC2_RS18085 and ERIC2_RS18095 and ERIC2_RS18090

15. cytochrome-c reductase (menaquinol 7: 3 protons), EC 1.10.2.2
   H+ [cytosol] + 2 Cytochrome c3+ [cytosol] + mql7 [cytosol] <=> 3 H+ [extracellular space] + 2 Cytochrome c2+ [cytosol] + Menaquinone 7 [cytosol]
   Genes: ERIC2_RS06645 and ERIC2_RS06655 and ERIC2_RS06650

16. cytochrome-c oxidase (H+/e- = 2), EC 1.9.3.1
   0.5 O2 [cytosol] + 6 H+ [cytosol] + 2 Cytochrome c2+ [cytosol] <=> H2O [cytosol] + 4 H+ [extracellular space] + 2 Cytochrome c3+ [cytosol]
   Genes: ERIC2_RS02775 and ERIC2_RS02785

17. Transport of thymidine, extracellular
   H+ [extracellular space] + Thymidine [extracellular space] <=> H+ [cytosol] + Thymidine [cytosol]
   Genes: ERIC2_RS16775

18. Branched chain amino acid:H+ symporter (Leucine)
   H+ [extracellular space] + L-Leucine [extracellular space] <=> H+ [cytosol] + L-Leucine [cytosol]
   Genes: ERIC2_RS05970

19. oligopeptide-transporting ATPase, EC 3.6.3.23, 3.A.1.5.-
   H2O [cytosol] + ATP [cytosol] + Cys-Gly [extracellular space] => ADP [cytosol] + Phosphate [cytosol] + H+ [cytosol] + Cys-Gly [cytosol]
   Genes: (ERIC2_RS11835 and ERIC2_RS09680) or (ERIC2_RS11845 and ERIC2_RS09690) or (ERIC2_RS09675 and ERIC2_RS11840) or (ERIC2_RS11855 and ERIC2_RS09695 and ERIC2_RS11410)

20. oligopeptide-transporting ATPase, EC 3.6.3.23, 3.A.1.5.-
   H2O [cytosol] + ATP [cytosol] + Gly-Met [extracellular space] => ADP [cytosol] + Phosphate [cytosol] + H+ [cytosol] + Gly-Met [cytosol]
   Genes: (ERIC2_RS11835 and ERIC2_RS09680) or (ERIC2_RS11845 and ERIC2_RS09690) or (ERIC2_RS09675 and ERIC2_RS11840) or (ERIC2_RS11855 and ERIC2_RS09695 and ERIC2_RS11410)

21. cytochrome oxidase bo3 (ubiquinol-8: 2.5 protons)
   0.5 O2 [cytosol] + 2.5 H+ [cytosol] + Ubiquinol-8 [cytosol] => H2O [cytosol] + 2.5 H+ [extracellular space] + Ubiquinone-8 [cytosol]
   Genes: (ERIC2_RS05645 and ERIC2_RS16330 and ERIC2_RS05640) or ERIC2_RS14135 or (ERIC2_RS05650 and ERIC2_RS05655)

22. Transport of deoxyadenosine, extracellular
   H+ [extracellular space] + Deoxyadenosine [extracellular space] <=> H+ [cytosol] + Deoxyadenosine [cytosol]
   Genes: ERIC2_RS16775

23. Choline ABC transport
   H2O [cytosol] + ATP [cytosol] + Choline sulfate [extracellular space] => ADP [cytosol] + Phosphate [cytosol] + H+ [cytosol] + Choline sulfate [cytosol]
   Genes: ERIC2_RS03620 and ERIC2_RS03625

24. oligopeptide-transporting ATPase, EC 3.6.3.23, 3.A.1.5.-
   H2O [cytosol] + ATP [cytosol] + ala-L-asp-L [extracellular space] => ADP [cytosol] + Phosphate [cytosol] + H+ [cytosol] + ala-L-asp-L [cytosol]
   Genes: (ERIC2_RS11835 and ERIC2_RS09680) or (ERIC2_RS11845 and ERIC2_RS09690) or (ERIC2_RS09675 and ERIC2_RS11840) or (ERIC2_RS11855 and ERIC2_RS09695 and ERIC2_RS11410)

25. Transport of deoxycytidine, extracellular
   H+ [extracellular space] + Deoxycytidine [extracellular space] <=> H+ [cytosol] + Deoxycytidine [cytosol]
   Genes: ERIC2_RS16775

26. Branched chain amino acid:H+ symporter (Isoleucine)
   H+ [extracellular space] + L-Isoleucine [extracellular space] <=> H+ [cytosol] + L-Isoleucine [cytosol]
   Genes: ERIC2_RS05970

27. Gly-Phe ABC transporters, EC 3.A.1.5.-
   H2O [cytosol] + ATP [cytosol] + Gly-Phe [extracellular space] => ADP [cytosol] + Phosphate [cytosol] + H+ [cytosol] + Gly-Phe [cytosol]
   Genes: (ERIC2_RS11835 and ERIC2_RS09680) or (ERIC2_RS11845 and ERIC2_RS09690) or (ERIC2_RS09675 and ERIC2_RS11840) or (ERIC2_RS11855 and ERIC2_RS09695 and ERIC2_RS11410)

28. SERt2, EC 2.A.42.-.-
   L-Serine [extracellular space] + H+ [extracellular space] <=> L-Serine [cytosol] + H+ [cytosol]
   Genes: ERIC2_RS15430

29. Butyro-betaine ABC transport
   H2O [cytosol] + ATP [cytosol] + Butyro-betaine [extracellular space] => ADP [cytosol] + Phosphate [cytosol] + H+ [cytosol] + Butyro-betaine [cytosol]
   Genes: ERIC2_RS09780 and ERIC2_RS09775

30. Gly-Cys ABC transporters, EC 3.A.1.5.-
   H2O [cytosol] + ATP [cytosol] + Gly-Cys [extracellular space] => ADP [cytosol] + Phosphate [cytosol] + H+ [cytosol] + Gly-Cys [cytosol]
   Genes: (ERIC2_RS11835 and ERIC2_RS09680) or (ERIC2_RS11845 and ERIC2_RS09690) or (ERIC2_RS11840 and ERIC2_RS09675) or (ERIC2_RS11855 and ERIC2_RS09695 and ERIC2_RS11410)

31. deoxyguanosine transport in via proton symport
   H+ [extracellular space] + Deoxyguanosine [extracellular space] <=> H+ [cytosol] + Deoxyguanosine [cytosol]
   Genes: ERIC2_RS16775

32. Xanthine ion-coupled transport, EC 2.A.40.-.-
   H+ [extracellular space] + XAN [extracellular space] <=> H+ [cytosol] + XAN [cytosol]
   Genes: ERIC2_RS01470

33. oligopeptide-transporting ATPase, EC 3.6.3.23, 3.A.1.5.-
   H2O [cytosol] + ATP [cytosol] + Gly-Gln [extracellular space] => ADP [cytosol] + Phosphate [cytosol] + H+ [cytosol] + Gly-Gln [cytosol]
   Genes: (ERIC2_RS11835 and ERIC2_RS09680) or (ERIC2_RS11845 and ERIC2_RS09690) or (ERIC2_RS09675 and ERIC2_RS11840) or (ERIC2_RS11855 and ERIC2_RS09695 and ERIC2_RS11410)

34. deoxyinosine transport in via proton symport
   H+ [extracellular space] + Deoxyinosine [extracellular space] <=> H+ [cytosol] + Deoxyinosine [cytosol]
   Genes: ERIC2_RS16775

35. ATP phosphohydrolase (vitamin B12-importing), EC 3.6.3.33
   H2O [cytosol] + ATP [cytosol] + Vitamin B12r [extracellular space] => ADP [cytosol] + Phosphate [cytosol] + H+ [cytosol] + Vitamin B12r [cytosol]
   Genes: ERIC2_RS17025 and ERIC2_RS17020

36. Na+ Glutamine symporter
   L-Glutamine [extracellular space] + Na+ [extracellular space] <=> L-Glutamine [cytosol] + Na+ [cytosol]
   Genes: ERIC2_RS15920

37. monosaccharide-transporting ATPase, EC 3.6.3.17
   H2O [cytosol] + ATP [cytosol] + Thyminose [extracellular space] => ADP [cytosol] + Phosphate [cytosol] + H+ [cytosol] + Thyminose [cytosol]
   Genes: ERIC2_RS17200 and ERIC2_RS17205 and ERIC2_RS17190 and ERIC2_RS17195

38. Arsenate transporter
   Arsenate [cytosol] => Arsenate [extracellular space]
   Genes: ERIC2_RS06270

39. Inorganic phosphate transporter, EC 2.A.20.-.-
   Phosphate [cytosol] + H+ [cytosol] => Phosphate [extracellular space] + H+ [extracellular space]
   Genes: ERIC2_RS06745 and ERIC2_RS09825

40. Gly-Try ABC transporters, EC 3.A.1.5.-
   H2O [cytosol] + ATP [cytosol] + Gly-Tyr [extracellular space] => ADP [cytosol] + Phosphate [cytosol] + H+ [cytosol] + Gly-Tyr [cytosol]
   Genes: (ERIC2_RS11835 and ERIC2_RS09680) or (ERIC2_RS11845 and ERIC2_RS09690) or (ERIC2_RS11840 and ERIC2_RS09675) or (ERIC2_RS09695 and ERIC2_RS11855 and ERIC2_RS11410)

41. Proton sodium antiport
   H+ [cytosol] + Na+ [extracellular space] <=> H+ [extracellular space] + Na+ [cytosol]
   Genes: (ERIC2_RS14145 and ERIC2_RS15030) or (ERIC2_RS15030 and ERIC2_RS14145 and ERIC2_RS02630)

42. cobalt transport in/out via permease (no H+)
   Co2+ [cytosol] <=> Co2+ [extracellular space]
   Genes: ERIC2_RS16865

43. arsenobetaine transport in via ABC system
   H2O [cytosol] + ATP [cytosol] + ARSENOBETAINE [extracellular space] => ADP [cytosol] + Phosphate [cytosol] + H+ [cytosol] + ARSENOBETAINE [cytosol]
   Genes: ERIC2_RS09780 and ERIC2_RS09775

44. L-methionine S-oxide transport via ABC system
   H2O [cytosol] + ATP [cytosol] + L-Methionine S-oxide [extracellular space] => ADP [cytosol] + Phosphate [cytosol] + H+ [cytosol] + L-Methionine S-oxide [cytosol]
   Genes: ERIC2_RS07700 and ERIC2_RS07705

45. oligopeptide-transporting ATPase, EC 3.6.3.23, 3.A.1.5.-
   H2O [cytosol] + ATP [cytosol] + Ala-Leu [extracellular space] => ADP [cytosol] + Phosphate [cytosol] + H+ [cytosol] + Ala-Leu [cytosol]
   Genes: (ERIC2_RS11835 and ERIC2_RS09680) or (ERIC2_RS11845 and ERIC2_RS09690) or (ERIC2_RS11840 and ERIC2_RS09675) or (ERIC2_RS09695 and ERIC2_RS11855 and ERIC2_RS11410)

46. ethanolamine transport in/out via proton symport, EC 2.A.3.5.-
   H+ [extracellular space] + Aminoethanol [extracellular space] <=> H+ [cytosol] + Aminoethanol [cytosol]
   Genes: ERIC2_RS05310

47. oligopeptide-transporting ATPase, EC 3.6.3.23
   H2O [cytosol] + ATP [cytosol] + gly-asp-L [extracellular space] => ADP [cytosol] + Phosphate [cytosol] + H+ [cytosol] + gly-asp-L [cytosol]
   Genes: (ERIC2_RS11835 and ERIC2_RS09680) or (ERIC2_RS11845 and ERIC2_RS09690) or (ERIC2_RS09675 and ERIC2_RS11840) or (ERIC2_RS09695 and ERIC2_RS11855 and ERIC2_RS11410)

48. nitrate transport in via proton symport
   H+ [extracellular space] + Nitrate [extracellular space] <=> H+ [cytosol] + Nitrate [cytosol]
   Genes: ERIC2_RS19430

49. Hypoxanthine ion-coupled transport
   H+ [extracellular space] + HYXN [extracellular space] <=> H+ [cytosol] + HYXN [cytosol]
   Genes: ERIC2_RS11440 and ERIC2_RS03820 and ERIC2_RS07365

50. Dipeptide transport via ABC system (gly-pro-L), EC 3.A.1.5.-
   H2O [cytosol] + ATP [cytosol] + gly-pro-L [extracellular space] => ADP [cytosol] + Phosphate [cytosol] + H+ [cytosol] + gly-pro-L [cytosol]
   Genes: (ERIC2_RS11835 and ERIC2_RS09680) or (ERIC2_RS11845 and ERIC2_RS09690) or (ERIC2_RS11840 and ERIC2_RS09675) or (ERIC2_RS11855 and ERIC2_RS09695 and ERIC2_RS11410)

51. D-ribose transport out via ABC system, EC 3.A.1.2.-
   H2O [cytosol] + ATP [cytosol] + D-Ribose [cytosol] => ADP [cytosol] + Phosphate [cytosol] + H+ [cytosol] + D-Ribose [extracellular space]
   Genes: ERIC2_RS17205 and ERIC2_RS17200 and ERIC2_RS17190 and ERIC2_RS17195

52. Gly-Leu ABC transporters, EC 3.A.1.5.-
   H2O [cytosol] + ATP [cytosol] + Gly-Leu [extracellular space] => ADP [cytosol] + Phosphate [cytosol] + H+ [cytosol] + Gly-Leu [cytosol]
   Genes: (ERIC2_RS11835 and ERIC2_RS09680) or (ERIC2_RS11845 and ERIC2_RS09690) or (ERIC2_RS11840 and ERIC2_RS09675) or (ERIC2_RS09695 and ERIC2_RS11855 and ERIC2_RS11410)

53. Biotin ABC transporter
   H2O [cytosol] + ATP [cytosol] + BIOT [extracellular space] => ADP [cytosol] + Phosphate [cytosol] + H+ [cytosol] + BIOT [cytosol]
   Genes: ERIC2_RS16175

54. ABC-type manganese permease complex, EC 3.6.3.35, 3.A.1.15.-, 7.2.2.c
   H2O [cytosol] + ATP [cytosol] + Mn2+ [extracellular space] => ADP [cytosol] + Phosphate [cytosol] + Mn2+ [cytosol] + H+ [cytosol]
   Genes: ERIC2_RS05955 and ERIC2_RS05950 and ERIC2_RS05960 and ERIC2_RS05965

55. O2 transport via diffusion
   O2 [extracellular space] <=> O2 [cytosol]

56. Vitamin ABC transport
   H2O [cytosol] + ATP [cytosol] + Vitamin B12 [extracellular space] => ADP [cytosol] + Phosphate [cytosol] + H+ [cytosol] + Vitamin B12 [cytosol]
   Genes: ERIC2_RS17025 and ERIC2_RS17020

57. Dipeptide transport via ABC system (gly-glu)
   H2O [cytosol] + ATP [cytosol] + gly-glu-L [extracellular space] => ADP [cytosol] + Phosphate [cytosol] + H+ [cytosol] + gly-glu-L [cytosol]
   Genes: (ERIC2_RS11835 and ERIC2_RS09680) or (ERIC2_RS11845 and ERIC2_RS09690) or (ERIC2_RS11840 and ERIC2_RS09675) or (ERIC2_RS11855 and ERIC2_RS09695 and ERIC2_RS11410)

58. L-valine transport in via proton symport
   H+ [extracellular space] + L-Valine [extracellular space] <=> H+ [cytosol] + L-Valine [cytosol]
   Genes: ERIC2_RS05970

59. oligopeptide-transporting ATPase, EC 3.6.3.23, 3.A.1.5.-
   H2O [cytosol] + ATP [cytosol] + Ala-Gln [extracellular space] => ADP [cytosol] + Phosphate [cytosol] + H+ [cytosol] + Ala-Gln [cytosol]
   Genes: (ERIC2_RS11835 and ERIC2_RS09680) or (ERIC2_RS11845 and ERIC2_RS09690) or (ERIC2_RS09675 and ERIC2_RS11840) or (ERIC2_RS11855 and ERIC2_RS09695 and ERIC2_RS11410)

60. Uracil permease, EC 2.A.40.-.-
   H+ [extracellular space] + Uracil [extracellular space] <=> H+ [cytosol] + Uracil [cytosol]
   Genes: ERIC2_RS13355

61. Dipeptide transport via ABC system (met-ala), EC 3.A.1.5.-
   H2O [cytosol] + ATP [cytosol] + met-L-ala-L [extracellular space] => ADP [cytosol] + Phosphate [cytosol] + H+ [cytosol] + met-L-ala-L [cytosol]
   Genes: (ERIC2_RS11835 and ERIC2_RS09680) or (ERIC2_RS11845 and ERIC2_RS09690) or (ERIC2_RS11840 and ERIC2_RS09675) or (ERIC2_RS11855 and ERIC2_RS09695 and ERIC2_RS11410)

62. Dipeptide transport via ABC system (gly-asn), EC 3.A.1.5.-
   H2O [cytosol] + ATP [cytosol] + gly-asn-L [extracellular space] => ADP [cytosol] + Phosphate [cytosol] + H+ [cytosol] + gly-asn-L [cytosol]
   Genes: (ERIC2_RS11835 and ERIC2_RS09680) or (ERIC2_RS11845 and ERIC2_RS09690) or (ERIC2_RS09675 and ERIC2_RS11840) or (ERIC2_RS11855 and ERIC2_RS09695 and ERIC2_RS11410)

63. oligopeptide-transporting ATPase, EC 3.6.3.23, 3.A.1.5.-
   H2O [cytosol] + ATP [cytosol] + Ala-His [extracellular space] => ADP [cytosol] + Phosphate [cytosol] + H+ [cytosol] + Ala-His [cytosol]
   Genes: (ERIC2_RS11835 and ERIC2_RS09680) or (ERIC2_RS11845 and ERIC2_RS09690) or (ERIC2_RS11840 and ERIC2_RS09675) or (ERIC2_RS11855 and ERIC2_RS09695 and ERIC2_RS11410)

64. CO2 transporter via diffusion
   CO2 [extracellular space] <=> CO2 [cytosol]

65. transport of 4-hydroxybenzyl alcohol [extraorganism-cytosol](passive)
   4-Hydroxy-benzylalcohol [cytosol] => 4-Hydroxy-benzylalcohol [extracellular space]

66. chlorideion transport out via diffusion
   Cl- [extracellular space] => Cl- [cytosol]

67. ammonium transport out via K+ antiport
   NH3 [extracellular space] + K+ [cytosol] => NH3 [cytosol] + K+ [extracellular space]

68. Copper transport via ABC system
   H2O [cytosol] + ATP [cytosol] + Cu2+ [extracellular space] => ADP [cytosol] + Phosphate [cytosol] + Cu2+ [cytosol] + H+ [cytosol]
   Genes: ERIC2_RS10705 and ERIC2_RS16685 and ERIC2_RS17335

69. Copper-transporting ATPase, EC 3.6.3.-, 3.6.3.4, 3.A.3.-.-
   H2O [cytosol] + ATP [cytosol] + Cu2+ [cytosol] => ADP [cytosol] + Phosphate [cytosol] + Cu2+ [extracellular space] + H+ [cytosol]
   Genes: ERIC2_RS10705 and ERIC2_RS16685 and ERIC2_RS17335

70. Mg2+-importing ATPase, EC 3.6.3.2, 7.2.2.m
   H2O [cytosol] + ATP [cytosol] + Mg [extracellular space] => ADP [cytosol] + Phosphate [cytosol] + H+ [cytosol] + Mg [cytosol]

71. magnesium transport in/out via permease (no H+), EC 1.A.35.-.-
   Mg [cytosol] <=> Mg [extracellular space]
   Genes: ERIC2_RS16865

72. EX_pro_L_e
   L-Proline [cytosol] <=> L-Proline [extracellular space]
   Genes: ERIC2_RS07640

73. L-proline transport in via proton symport
   H+ [extracellular space] + L-Proline [extracellular space] <=> H+ [cytosol] + L-Proline [cytosol]
   Genes: ERIC2_RS07640

Genes: ERIC2_RS16775, ERIC2_RS09420, ERIC2_RS07700, ERIC2_RS07705, ERIC2_RS10705, ERIC2_RS16685, ERIC2_RS17335, ERIC2_RS11835, ERIC2_RS09680, ERIC2_RS11845, ERIC2_RS09690, ERIC2_RS11840, ERIC2_RS09675, ERIC2_RS09695, ERIC2_RS11855, ERIC2_RS11410, ERIC2_RS06745, ERIC2_RS09825, ERIC2_RS11000, ERIC2_RS16195, ERIC2_RS16205, ERIC2_RS18080, ERIC2_RS18085, ERIC2_RS18095, ERIC2_RS18090, ERIC2_RS05970, ERIC2_RS05645, ERIC2_RS16330, ERIC2_RS05640, ERIC2_RS14135, ERIC2_RS05650, ERIC2_RS05655, ERIC2_RS03620, ERIC2_RS03625, ERIC2_RS15430, ERIC2_RS09780, ERIC2_RS09775, ERIC2_RS01470, ERIC2_RS17025, ERIC2_RS17020, ERIC2_RS15920, ERIC2_RS17200, ERIC2_RS17205, ERIC2_RS17190, ERIC2_RS17195, ERIC2_RS06270, ERIC2_RS07640, ERIC2_RS14145, ERIC2_RS15030, ERIC2_RS02630, ERIC2_RS16865, ERIC2_RS05310, ERIC2_RS19430, ERIC2_RS11440, ERIC2_RS03820, ERIC2_RS07365, ERIC2_RS02775, ERIC2_RS02785, ERIC2_RS16175, ERIC2_RS05955, ERIC2_RS05950, ERIC2_RS05960, ERIC2_RS05965, ERIC2_RS13355, ERIC2_RS06645, ERIC2_RS06655, ERIC2_RS06650